A KEGG organism pathway
Organism: Chlamydia trachomatis RC-L2(s)/3 (Prokaryotes > Bacteria > Chlamydiota > Chlamydia)
Projected from a reference pathway through KEGG orthologs, so not all of it need apply to this organism.

Genes:
- CTRC3_02370: single-stranded-DNA-specific exonuclease [K07462; EC 3.1.-.-]
- CTRC3_00230: single-stranded DNA-binding protein [K03111]
- recF (CTRC3_00395): recombination protein F [K03629]
- recO (CTRC3_02495): DNA repair protein RecO [K03584]
- recR (CTRC3_01255): recombination protein RecR [K06187]
- recA (CTRC3_03460): recombinase A [K03553]
- ruvA (CTRC3_02680): Holliday junction DNA helicase RuvA [K03550]
- ruvB (CTRC3_00210): Holliday junction DNA helicase RuvB [K03551; EC 5.6.2.4]
- ruvC (CTRC3_02685): Holliday junction resolvase [K01159; EC 3.1.21.10]
- CTRC3_03400: exodeoxyribonuclease V beta chain [K03582; EC 3.1.11.5]
- CTRC3_03405: exodeoxyribonuclease V gamma chain [K03583; EC 3.1.11.5]
- CTRC3_00175: exodeoxyribonuclease V alpha chain [K03581; EC 3.1.11.5]
- CTRC3_03475: exodeoxyribonuclease V alpha chain [K03581; EC 3.1.11.5]
- dnaE (CTRC3_02900): DNA polymerase III subunit alpha [K02337; EC 2.7.7.7]
- CTRC3_00400: DNA polymerase III subunit beta [K02338; EC 2.7.7.7]
- CTRC3_01755: DNA polymerase III subunits gamma and tau [K02343; EC 2.7.7.7]
- CTRC3_00985: DNA polymerase III subunit delta' [K02343; EC 2.7.7.7]
- CTRC3_00250: hypothetical protein [K02340; EC 2.7.7.7]
- CTRC3_01365: DNA polymerase III subunit epsilon [K02342; EC 2.7.7.7]
- CTRC3_02855: DNA polymerase III subunit epsilon [K02342; EC 2.7.7.7]
- CTRC3_04165: primosome assembly protein PriA [K04066; EC 5.6.2.4]

The pathway described above: Homologous recombination - Chlamydia trachomatis RC-L2(s)/3
KEGG pathway ctrw03440
Class: Genetic Information Processing > Replication and repair

Homologous recombination (HR) is essential for the accurate repair of DNA double-strand breaks (DSBs), potentially lethal lesions. HR takes place in the late S-G2 phase of the cell cycle and involves the generation of a single-stranded region of DNA, followed by strand invasion, formation of a Holliday junction, DNA synthesis using the intact strand as a template, branch migration and resolution. It is investigated that RecA/Rad51 family proteins play a central role. The breast cancer susceptibility protein Brca2 and the RecQ helicase BLM (Bloom syndrome mutated) are tumor suppressors that maintain genome integrity, at least in part, through HR.
